Glycosphingolipid metabolism in Homo sapiens
Subsystem of model_modified (SysBioChalmers/EnzymeConstrained_humanModels), a genome-scale metabolic model of Homo sapiens. It holds 20 reactions and 75 genes.

reaction | equation | compartment | EC | gene rule | PMID
HMR_0787 | glucosylceramide pool + H2O → ceramide pool + glucose | lysosome | 3.2.1.45 | GBA1 or SAPCD1 | -
HMR_0794 | dehydroepiandrosterone sulfate + H2O → dehydroepiandrosterone + sulfate | cytosol | 3.1.6.2 | STS | -
HMR_0797 | H2O + SM pool → ceramide pool + phosphocholine | lysosome | 3.1.4.12 | SMPD3 or SMPD2 or SMPD4 or SMPD1 or ENPP7 | -
Beta-N-Acetylhexosaminidase | globoside + H2O → globotriaosylceramide + N-acetylgalactosamine | lysosome | 3.2.1.52 | HEXB or HEXD or HEXA | -
HMR_0804 | globotriaosylceramide + H2O → galactose + LacCer pool | lysosome | 3.2.1.52 | HEXB or HEXD or HEXA | -
HMR_0832 | GM1 + H2O → galactose + GM2 | lysosome | 3.2.1.23 | GLB1 | -
HMR 0835 | GM2 + GM2A → GM2A-GM2 | lysosome | - | GM2A | -
Beta-N-Acetylhexosaminidase | GM2A-GM2 + H2O → GM2A + GM3 + N-acetylgalactosamine | lysosome | 3.2.1.52 | HEXB or HEXD or HEXA | -
HMR_0826 | GM3 + H2O → LacCer pool + N-acetylneuraminate | lysosome | 3.2.1.18 | NEU2 or NEU3 or NEU4 or NEU1 | -
HMR_0914 | H2O + psychosine → galactose + sphingosine | lysosome | 3.2.1.46 | GALC | -
HMR_0919 | ceramide pool + UDP-galactose → D-galactosyl-N-acylsphingosine + UDP | cytosol | 2.4.1.45 | UGT8 | -
HMR_0924 | D-galactosyl-N-acylsphingosine + UDP-galactose → digalactosylceramide + UDP | cytosol | 2.4.1.- | GLT8D1 or B4GALT7 or PIGV or PIGB or POMGNT1 or B4GALT1 or UGGT2 or GALNTL5 or GALNT7 or B4GALT2 or A4GNT or B4GALT6 or PIGZ or GLT8D2 or B4GALT4 or GCNT7 or STT3A or UGGT1 or B4GALNT3 or PIGM or OGT or GBGT1 or B3GNT7 or B4GALT5 or B4GALT3 or B3GALT2 or B3GALNT2 or POGLUT1 or STT3B or B4GALNT2 or MGAT5B or B3GNT2 or B3GALT1 or FUT9 or POFUT3 or QTGAL or B3GNT4 or B3GNT5 or B3GNT8 or B3GNT3 or FUT7 or B4GALNT4 or B3GALT5 or B3GLCT or ENSG00000189366 or FUT4 or POFUT4 or B3GNT6 or GLT6D1 or MGAT4D or B3GNT9 or ALG1L2 | -
HMR_0920 | ceramide pool + UDP-galactose → D-galactosyl-N-acylsphingosine + UDP | Golgi apparatus | 2.4.1.45 | UGT8 | -
HMR_0925 | D-galactosyl-N-acylsphingosine + UDP-galactose → digalactosylceramide + UDP | Golgi apparatus | 2.4.1.- | GLT8D1 or B4GALT7 or PIGV or PIGB or POMGNT1 or B4GALT1 or UGGT2 or GALNTL5 or GALNT7 or B4GALT2 or A4GNT or B4GALT6 or PIGZ or GLT8D2 or B4GALT4 or GCNT7 or STT3A or UGGT1 or B4GALNT3 or PIGM or OGT or GBGT1 or B3GNT7 or B4GALT5 or B4GALT3 or B3GALT2 or B3GALNT2 or POGLUT1 or STT3B or B4GALNT2 or MGAT5B or B3GNT2 or B3GALT1 or FUT9 or POFUT3 or QTGAL or B3GNT4 or B3GNT5 or B3GNT8 or B3GNT3 or FUT7 or B4GALNT4 or B3GALT5 or B3GLCT or ENSG00000189366 or FUT4 or POFUT4 or B3GNT6 or GLT6D1 or MGAT4D or B3GNT9 or ALG1L2 | -
HMR_0921 | ceramide pool + UDP-galactose → D-galactosyl-N-acylsphingosine + UDP | endoplasmic reticulum | 2.4.1.45 | UGT8 | -
HMR_0926 | glucosylceramide pool + UDP-galactose → LacCer pool + UDP | cytosol | 2.4.1.- | GLT8D1 or B4GALT7 or PIGV or PIGB or POMGNT1 or B4GALT1 or UGGT2 or GALNTL5 or GALNT7 or B4GALT2 or A4GNT or B4GALT6 or PIGZ or GLT8D2 or B4GALT4 or GCNT7 or STT3A or UGGT1 or B4GALNT3 or PIGM or OGT or GBGT1 or B3GNT7 or B4GALT5 or B4GALT3 or B3GALT2 or B3GALNT2 or POGLUT1 or STT3B or B4GALNT2 or MGAT5B or B3GNT2 or B3GALT1 or FUT9 or POFUT3 or QTGAL or B3GNT4 or B3GNT5 or B3GNT8 or B3GNT3 or FUT7 or B4GALNT4 or B3GALT5 or B3GLCT or ENSG00000189366 or FUT4 or POFUT4 or B3GNT6 or GLT6D1 or MGAT4D or B3GNT9 or ALG1L2 | -
RE2680G | glucosylceramide pool + UDP-galactose → H+ + LacCer pool + UDP | Golgi apparatus | 5.1.99.4 | B4GALT6 | 11172001
HMR_0790 | H2O + sulfatide → D-galactosyl-N-acylsphingosine + sulfate | lysosome | 3.1.6.8 | ARSD or ARSA or ARSL | -
HMR_0792 | D-galactosyl-N-acylsphingosine + PAPS → PAP + sulfatide | lysosome | 2.8.2.11 | GAL3ST1 | -
Galactosylceramidase | D-galactosyl-N-acylsphingosine + H2O → ceramide pool + glucose | lysosome | 3.2.1.46 | GALC | -